thiamine diphosphate biosynthesis IV (eukaryotes) in an organism or community that the file does not name
Subsystem of L_lactis_310 (DriesClose/Validation-PaRMMoSaHN), a genome-scale metabolic model of an organism or community that the file does not name. It holds 4 reactions and 1 gene.

1. ATP:thiamine diphosphotransferase, EC 2.7.6.2
   ATP + Thiamin → H+ + TPP + AMP  (cytosol)

2. ATP:thiamine-diphosphate phosphotransferase, EC 2.7.6.2
   TPP + ATP → ADP + Thiamin triphosphate  (cytosol)

3. 2-methyl-4-amino-5-hydroxymethylpyrimidine-diphosphate:4-methyl-5-(2-phosphoethyl)-thiazole 2-methyl-4-aminopyridine-5-methenyltransferase, EC 2.5.1.3
   4-Methyl-5--2-phosphoethyl-thiazole + 4-Amino-2-methyl-5-diphosphomethylpyrimidine → PPi + Thiamine phosphate  (cytosol)
   Genes: MAHDIM_07205

4. thiamine-phosphate diphosphorylase, EC 2.5.1.3
   H+ + 4-Amino-2-methyl-5-diphosphomethylpyrimidine + 2-(2-Carboxy-4-methylthiazol-5-yl)ethyl phosphate → PPi + CO2 + Thiamine phosphate  (cytosol)
   Genes: MAHDIM_07205